One subsystem of KBase model GCF_000400955.1, a genome-scale metabolic model of Spiroplasma syrphidicola EA-1: 5 reactions and 5 genes.
The model file names no subsystems; reactions are grouped by the subsystem or pathway that their identifiers have in BiGG, VMH, KEGG or MetaCyc, so a group may be only a fragment of its pathway.

- H2O [cytosol] + ATP [cytosol] + Cd2+ [cytosol] => ADP [cytosol] + Phosphate [cytosol] + H+ [cytosol] + Cd2+ [extracellular space]. Cadmium-translocating P-type ATPase (EC 3.6.3.3, 3.6.3.46, 3.A.3.-.-), encoded by SSYRP_RS03170 and SSYRP_RS02770 and SSYRP_RS05040.
- H2O [cytosol] + ATP [cytosol] + Phosphate [extracellular space] <=> ADP [cytosol] + 2 Phosphate [cytosol] + H+ [cytosol]. phosphate-transporting ATPase (EC 3.6.3.27, 3.A.1.7.-, 7.3.2.1), encoded by SSYRP_RS01420 and SSYRP_RS01425.
- H2O [cytosol] + ATP [cytosol] + fe3 [extracellular space] => ADP [cytosol] + Phosphate [cytosol] + H+ [cytosol] + fe3 [cytosol]. ATP phosphohydrolase (ferric-ion-transporting) (EC 3.6.3.30, 7.2.2.e), no gene assigned.
- H2O [cytosol] + ATP [cytosol] + Hg2+ [cytosol] => ADP [cytosol] + Phosphate [cytosol] + H+ [cytosol] + Hg2+ [extracellular space]. Mercury (Hg+2) ABC transporter, encoded by SSYRP_RS03170 and SSYRP_RS02770 and SSYRP_RS05040.
- Sulfate + H+ => 2 O2 + H2S in the cytosol. Hydrogen sulfide oxidation, no gene assigned.

Subsystem: Inorganic Ion Transport and Metabolism